Organism: Homo sapiens
Category: Metabolite Pathway / Metabolic

Description
A triglyceride (TG, triacylglycerol, TAG, or triacylglyceride) is an ester derived from glycerol and three fatty acids. Triglycerides are the main constituents of body fat in humans and other animals, as well as vegetable fat. They are also present in the blood to enable the bidirectional transference of adipose fat and blood glucose from the liver, and are a major component of human skin oils. (Wikipedia) De novo biosynthesis of triglycerides is also known as the phosphatidic acid pathway, and it is mainly associated with the liver and adipose tissue. All membrane-localized enzymes are coloured dark green in the image. First, dihydroxyacetone phosphate (or glycerone phosphate) from glycolysis is used by the cytosolic enzyme glycerol-3-phosphate dehydrogenase [NAD(+)] to synthesize sn-glycerol 3-phosphate. Second, the mitochondrial outer membrane enzyme glycerol-3-phosphate acyltransferase esterifies an acyl-group to the sn-1 position of sn-glycerol 3-phosphate to form 1-acyl-sn-glycerol 3-phosphate (lysophosphatidic acid or LPA). The next three steps are localized to the endoplasmic reticulum membrane. The enzyme 1-acyl-sn-glycerol-3-phosphate acyltransferase converts LPA into phosphatidic acid (1,2-diacyl-sn-glycerol 3-phosphate) by esterifying an acyl-group to the sn-2 position of the glycerol backbone. Next, magnesium-dependent phosphatidate phosphatase catalyzes the conversion of phosphatidic acid into diacylglycerol. Last, the enzyme diacylglycerol O-acyltransferase synthesizes triacylglycerol from diacylglycerol and a fatty acyl-CoA.

Reactions and transport
1. NADH + Dihydroxyacetone phosphate + Hydrogen Ion => NAD + Glycerol 3-phosphate; enzyme: Glycerol-3-phosphate dehydrogenase [NAD(+)], cytoplasmic (GPD1)
2. Oleoyl-CoA + Glycerol 3-phosphate => Coenzyme A + LPA(18:1(9Z)/0:0); enzyme: Glycerol-3-phosphate acyltransferase 1, mitochondrial (GPAM)
3. LPA(18:1(9Z)/0:0) + cis-Vaccenoyl-CoA => Coenzyme A + PA(18:1(9Z)/18:1(11Z)); enzyme: 1-acyl-sn-glycerol-3-phosphate acyltransferase alpha (AGPAT1)
4. Water + PA(18:1(9Z)/18:1(11Z)) => DG(18:1(9Z)/18:1(11Z)/0:0) + Phosphate; enzyme: Phosphatidate phosphatase LPIN1 (LPIN1)
5. DG(18:1(9Z)/18:1(11Z)/0:0) + alpha-Linolenoyl-CoA => Coenzyme A + TG(18:1(9Z)/18:1(11Z)/18:3(9Z,12Z,15Z)); enzyme: Diacylglycerol O-acyltransferase 1 (DGAT1)

Linked pathways
Glycolysis via Dihydroxyacetone phosphate

Proteins
Glycerol-3-phosphate acyltransferase 1, mitochondrial (GPAM, Q9HCL2); Glycerol-3-phosphate dehydrogenase [NAD(+)], cytoplasmic (GPD1, P21695); 1-acyl-sn-glycerol-3-phosphate acyltransferase alpha (AGPAT1, Q99943); Diacylglycerol O-acyltransferase 1 (DGAT1, O75907); Phosphatidate phosphatase LPIN1 (LPIN1, Q14693)

Metabolites
Coenzyme A; DG(18:1(9Z)/18:1(11Z)/0:0); Dihydroxyacetone phosphate; Glycerol 3-phosphate; Hydrogen Ion; LPA(18:1(9Z)/0:0); NAD; NADH; Oleoyl-CoA; PA(18:1(9Z)/18:1(11Z)); Phosphate; TG(18:1(9Z)/18:1(11Z)/18:3(9Z,12Z,15Z)); Water; alpha-Linolenoyl-CoA; cis-Vaccenoyl-CoA

References
PMID 18238778, PMID 21873652, PMID 16214399, PMID 8944226, PMID 24549054, PMID 7772607, PMID 14702039, PMID 17974005

Pathway: De Novo Triacylglycerol Biosynthesis TG(18:1(9Z)/18:1(11Z)/18:3(9Z,12Z,15Z)) (SMP0022289, PW023164)